One subsystem of AGORA2 Salmonella enterica subsp enterica serovar Agona str 15 H 03, a genome-scale metabolic model of Salmonella enterica subsp enterica serovar Agona str 15 H 03, version 2.01: 7 reactions and 10 genes.

1. Carnityl-CoA dehydratse, EC 4.2.1.149
   L-Carnitinyl-CoA <-> crotonobetainyl-CoA + H2O  (cytosol)
   Genes: WP_000004376.1 or SA15_RS08315

2. 2,3-dihydroxybenzoate adenylate synthase, EC 2.7.7.58
   2,3-Dihydroxybenzoate + ATP + H+ -> (2,3-Dihydroxybenzoyl)adenylate + Diphosphate  (cytosol)
   Genes: SA15_RS10850

3. Protein arginine iminohydrolase
   L-Arginyl-Protein + H2O + H+ <-> Ammonium + Protein L-citrulline  (cytosol)
   Genes: SA15_RS10505

4. NADPH protein-disulfide oxidoreductase
   NADP+ + Protein dithiol <-> H+ + NADPH + Protein disulfide  (cytosol)
   Genes: SA15_RS17925

5. Tricarballylate oxidase
   Ubiquinone-8 + Tricarballylate -> cis-Aconitate + Ubiquinol-8  (cytosol)
   Genes: SA15_RS12965 and SA15_RS12970

6. triphosphoribosyl-dephospho-CoA synthase
   ATP + Dephospho-CoA + H+ <-> Adenine + 2-(5-triphosphoribosyl)-3-dephospho-CoA  (cytosol)
   Genes: SA15_RS13475 or WP_000706208.1

7. Peptide-methionine thioredoxin-disulfide S-oxidoreductase
   H2O + Peptide-L-methionine + Oxidized thioredoxin <-> Peptide-L-methionine (R)-S-oxide + Reduced thioredoxin  (cytosol)
   Genes: SA15_RS18575

Genes: WP_000004376.1, SA15_RS08315, SA15_RS10850, SA15_RS10505, SA15_RS17925, SA15_RS12965, SA15_RS12970, SA15_RS13475, WP_000706208.1, SA15_RS18575

Subsystem: Others